One subsystem of PlantCoreMetabolism v1.3.0 (lisa-schoenherr/BHAC_C3_C4_model), a genome-scale metabolic model of an organism or community that the file does not name: 9 reactions.

1. 3.2.1.48-RXN:NIL, EC 3.2.1.26
   H2O + Sucrose -> FRU + beta-D-Glucose  (vacuole)

2. PHOSPHOGLUCMUT-RXN:|Phosphoglucomutase|, EC 5.4.2.2
   GLC-1-P <-> GLC-6-P  (plastid)

3. PGLUCISOM-RXN:Glucose-6-phosphate isomerase, EC 5.3.1.9
   GLC-6-P <-> FRUCTOSE-6P  (plastid)

4. 3.2.1.48-RXN:NIL, EC 3.2.1.26
   H2O + Sucrose -> beta-D-Glucose + FRU  (cytoplasm)

5. FRUCTOKINASE-RXN:Fructokinase, EC 2.7.1.4
   FRU + ATP -> 0.85 H+ + FRUCTOSE-6P + ADP  (cytoplasm)

6. PGLUCISOM-RXN:Glucose-6-phosphate isomerase, EC 5.3.1.9
   GLC-6-P <-> FRUCTOSE-6P  (cytoplasm)

7. PHOSPHOGLUCMUT-RXN:|Phosphoglucomutase|, EC 5.4.2.2
   GLC-1-P <-> GLC-6-P  (cytoplasm)

8. GLUC1PURIDYLTRANS-RXN:UTP--glucose-1-phosphate uridylyltransferase, EC 2.7.7.9
   0.85 H+ + GLC-1-P + UTP <-> UDP_GLUCOSE + PPi  (cytoplasm)

9. SUCROSE-SYNTHASE-RXN:Sucrose synthase, EC 2.4.1.13
   0.5 H+ + Sucrose + UDP -> UDP_GLUCOSE + FRU  (cytoplasm)

Subsystem: sucrosedegradationIII